gluconeogenesis II (Methanobacterium thermoautotrophicum) in an organism that the file does not name
Subsystem of halo_metacycmodel_60 (Halo-GEM), a genome-scale metabolic model of an organism that the file does not name. It holds 8 reactions and 11 genes.

reaction | equation | compartment | EC | gene rule | PMID
3PGAREARR-RXN: 2,3-bisphosphoglycerate-independent phosphoglycerate mutase;2,3-bisphosphoglycerate-dependent phosphoglycerate mutase;cofactor-independent phosphoglycerate mutase | 2-phospho-D-glycerate ⇌ 3-phospho-D-glycerate | system | 5.4.2.12 | g1959 or g3441 | -
2PGADEHYDRAT-RXN: enolase;phosphoglycerate enolase;phosphopyruvate hydratase | 2-phospho-D-glycerate ⇌ phosphoenolpyruvate + H2O | system | 4.2.1.11 | g2690 | -
PEPSYNTH-RXN: phosphoenolpyruvate synthetase;pyruvate, water dikinase | ATP + pyruvate + H2O ⇌ AMP + phosphoenolpyruvate + 2 H+ + phosphate | system | 2.7.9.2 | g3685 | -
PEPDEPHOS-RXN: pyruvate kinase | ADP + phosphoenolpyruvate + H+ → ATP + pyruvate | system | 2.7.1.40 | g1087 or g3400 | -
PYRUVATE-CARBOXYLASE-RXN: pyruvate carboxylase | ATP + hydrogencarbonate + pyruvate → ADP + oxaloacetate + H+ + phosphate | system | 6.4.1.1 | g2704 | -
PEPCARBOX-RXN: phosphoenolpyruvate carboxylase | hydrogencarbonate + phosphoenolpyruvate → oxaloacetate + phosphate | system | 4.1.1.31 | g0270 | -
TRIOSEPISOMERIZATION-RXN: triose phosphate isomerase;D-glyceraldehyde-3-phosphate aldose-ketose-isomerase;triosephosphate isomerase;triose-phosphate isomerase | D-glyceraldehyde 3-phosphate ⇌ glycerone phosphate | system | 5.3.1.1 | g2289 | -
PGLUCISOM-RXN: phosphohexose isomerase;phosphoglucose isomerase;glucose-6-phosphate isomerase;Glucose-6-phosphate isomerase;glucose 6-phosphate isomerase | D-glucose-6-phosphate ⇌ beta-D-fructofuranose 6-phosphate | system | 5.3.1.9 | g0457 or g3393 | -